Pentose phosphate pathway in Streptococcus pneumoniae TIGR4
Subsystem of 170187.11 (emmamglass/Bacterial_Pathogens_GENRE_Database), a genome-scale metabolic model of Streptococcus pneumoniae TIGR4. It holds 18 reactions and 27 genes.
The model file names no subsystems; reactions are grouped by the subsystem or pathway that their identifiers have in BiGG, VMH, KEGG or MetaCyc, so a group may be only a fragment of its pathway.
The model names genes by KEGG entries, such as mst:Msp_0247. These are probably homologs, not this organism's own genes.

- D-arabino-6-Phospho-hex-3-ulose <-> 6-O-phosphonato-beta-D-fructofuranose in the cytosol. D-Arabino-Hex-3-Ulose-6-Phosphate Isomerase (EC 5.3.1.27), encoded by mst:Msp_0247 or trs:Terro_1473.
- D-Xylulose5-phosphate + D-Erythrose4-phosphate <-> Glyceraldehyde3-phosphate + 6-O-phosphonato-beta-D-fructofuranose in the cytosol. D-Fructose 6-phosphate:D-glyceraldehyde-3-phosphate glycolaldehyde transferase (EC 2.2.1.1), encoded by spn:SP_2128 or spn:SP_1615 or apv:Apar_0129 or spn:SP_2030 or spn:SP_2127.
- 2-Keto-3-deoxy-6-phosphogluconate <-> Glyceraldehyde3-phosphate + Pyruvate in the cytosol. 2-Dehydro-3-Deoxy-D-Gluconate-6-Phosphate D-Glyceraldehyde-3-Phosphate-Lyase (EC 4.1.2.-, 4.1.2.14), encoded by spn:SP_0317.
- Sedoheptulose7-phosphate + Glyceraldehyde3-phosphate <-> D-Erythrose4-phosphate + D-fructose-6-phosphate in the cytosol. Transaldolase (EC 2.2.1.2), encoded by stk:STP_1557.
- deoxyribose-5-phosphate <-> Acetaldehyde + Glyceraldehyde3-phosphate in the cytosol. 2-Deoxy-D-Ribose-5-Phosphate Acetaldehyde-Lyase (D-Glyceraldehyde-3-Phosphate-Forming) (EC 4.1.2.4), encoded by spn:SP_0843.
- D-Xylulose5-phosphate + alpha-D-Ribose 5-phosphate <-> Glyceraldehyde3-phosphate + Sedoheptulose7-phosphate in the cytosol. Transketolase (EC 2.2.1.1), encoded by spn:SP_2128 or spn:SP_1615 or apv:Apar_0129 or spn:SP_2030 or spn:SP_2127.
- beta-D-Glucose 6-phosphate + NADP <-> 6-phospho-D-glucono-1-5-lactone + NADPH + H+ in the cytosol. 6-phosphoglucose dehydrogenase (EC 1.1.1.49), encoded by spn:SP_1243.
- H2O + 6-phospho-D-glucono-1-5-lactone <-> H+ + 6-Phospho-D-gluconate in the cytosol. 6-Phosphogluconolactonase (EC 3.1.1.31), encoded by spn:SP_1506 or scc:Spico_0154.
- 6-Phospho-D-gluconate + NADP <-> NADPH + CO2 + D-Ribulose5-phosphate in the cytosol. Phosphogluconate Dehydrogenase (Decarboxylating) (EC 1.1.1.351, 1.1.1.44), encoded by snu:SPNA45_01674 or spn:SP_0375.
- ribose-5-phosphate <-> D-Ribulose5-phosphate in the cytosol. 5-phosphoribose isomerase (EC 5.3.1.6), encoded by spn:SP_0828 or xtn:FD63_00350.
- D-Ribulose5-phosphate <-> D-Xylulose5-phosphate in the cytosol. Erythrose-4-Phosphate Epimerase (EC 5.1.3.1), encoded by spn:SP_1983.
- Ribose 1-phosphate <-> alpha-D-Ribose 5-phosphate in the cytosol. Phosphoglucomutase (EC 5.4.2.2, 5.4.2.7), encoded by salx:SALLE_v1c03860 or spn:SP_0829 or spn:SP_1498.
- Glycerate + ATP <-> 2-Phospho-D-glycerate + ADP + H+ in the cytosol. ATP:(R)-glycerate 2-phosphotransferase (EC 2.7.1.-, 2.7.1.165, 2.7.1.31), encoded by spn:SP_1126.
- deoxyribose-1-phosphate <-> deoxyribose-5-phosphate in the cytosol. 2-Deoxy-D-ribose 1-phosphate 1,5-phosphomutase (EC 5.4.2.7), encoded by spn:SP_0829.
- ADP + H+ + deoxyribose-5-phosphate <-> Thyminose + ATP in the cytosol. Deoxyribokinase (EC 2.7.1.15), encoded by pvl:AOB99_08105 or mbj:KQ51_01759.
- D-Ribose + ATP <-> ADP + H+ + ribose-5-phosphate in the cytosol. Ribokinase (EC 2.7.1.15), encoded by pvl:AOB99_08105 or mbj:KQ51_01759.
- ATP + ribose-5-phosphate <-> AMP + H+ + PRPP in the cytosol. 5-phosphoribose pyrophosphorylase (EC 2.7.6.1), encoded by spn:SP_1095 or spn:SP_0027.
- ATP + 2-keto-3-deoxygluconate <-> 2-Dehydro-3-deoxy-D-galactonate 6-phosphate + ADP + H+ in the cytosol. ATP:2-dehydro-3-deoxy-D-gluconate 6-phosphotransferase (EC 2.7.1.45), encoded by spn:SP_0318.

Genes: mst:Msp_0247, trs:Terro_1473, spn:SP_0317, spn:SP_1243, spn:SP_0828, xtn:FD63_00350, snu:SPNA45_01674, spn:SP_0375, spn:SP_1506, scc:Spico_0154, stk:STP_1557, salx:SALLE_v1c03860, spn:SP_0829, spn:SP_1498, spn:SP_0843, spn:SP_2128, spn:SP_1615, apv:Apar_0129, spn:SP_2030, spn:SP_2127, spn:SP_1126, spn:SP_1095, spn:SP_0027, pvl:AOB99_08105, mbj:KQ51_01759, spn:SP_1983, spn:SP_0318